Steroid hormone biosynthesis in Geobacter bemidjiensis (strain Bem / ATCC BAA-1014 / DSM 16622)
Subsystem of Path2Models BMID000000140854, a genome-scale metabolic model of Geobacter bemidjiensis (strain Bem / ATCC BAA-1014 / DSM 16622). It holds 3 reactions and 2 genes.
The model assigns no subsystems; reactions are grouped by the KEGG pathway of their KEGG reaction, so a group may be only a fragment of its pathway. Arrows are two-way because the pipeline did not curate directions.

reaction | equation | compartment | EC | gene rule | PMID
MNXR3030_i: Testosterone:NADP+ 17-oxidoreductase | H(+) + androstenedione + NADPH <-> testosterone + NADP(+) | intracellular | 1.1.1.239, 1.1.1.51, 1.1.1.62, 1.1.1.63, 1.1.1.64 | MetaCyc_GHFR_2149_MONOMER | -
MNXR5672_i: Androsterone:NADP+ oxidoreductase | H(+) + 5alpha-androstane-3,17-dione + NADPH <-> NADP(+) + androsterone | intracellular | 1.1.1.209, 1.1.1.213, 1.1.1.50 | MetaCyc_GHFR_4048_MONOMER | -
MNXR3037_i: Pregnenolone:NAD+ 3-oxidoreductase | H(+) + NADH(2-) + progesterone <-> pregnenolone + NAD(+) | intracellular | 1.1.1.145, 1.1.1.51, 5.3.3.1 | MetaCyc_GHFR_2149_MONOMER | -